A KEGG organism pathway
Organism: Agrobacterium tumefaciens Ach5 (Prokaryotes > Bacteria > Alphaproteobacteria > Agrobacterium)
Derived from the reference map by orthology, which does not show that the pathway is active here.

Reactions
* L-Aspartate => 4-Phospho-L-aspartate. ATP + L-Aspartate <=> ADP + 4-Phospho-L-aspartate (R00480, EC 2.7.2.4). Catalysed by aspartate kinase: lysC (Ach5_39440).
* Sulfate => Adenylyl sulfate. ATP + Sulfate <=> Diphosphate + Adenylyl sulfate (R00529, EC 2.7.7.4). Catalysed by sulfate adenylyltransferase subunit 1: cysN (Ach5_07340); sulfate adenylyltransferase subunit 2: cysD (Ach5_07350).
* Pyruvate + L-Aspartate 4-semialdehyde => (2S,4S)-4-Hydroxy-2,3,4,5-tetrahydrodipicolinate. L-Aspartate 4-semialdehyde + Pyruvate <=> (2S,4S)-4-Hydroxy-2,3,4,5-tetrahydrodipicolinate + H2O (R10147, EC 4.3.3.7). Catalysed by 4-hydroxy-tetrahydrodipicolinate synthase: dapA (Ach5_08170), dapA (Ach5_23720), Ach5_49220, dapA (Ach5_47970), dapA (Ach5_09430), Ach5_48110, dapA (Ach5_36310).
* (2S,4S)-4-Hydroxy-2,3,4,5-tetrahydrodipicolinate => 2,3,4,5-Tetrahydrodipicolinate. 2,3,4,5-Tetrahydrodipicolinate + NAD+ + H2O <=> (2S,4S)-4-Hydroxy-2,3,4,5-tetrahydrodipicolinate + NADH + H+ (R04198, EC 1.17.1.8). Catalysed by 4-hydroxy-tetrahydrodipicolinate reductase: dapB (Ach5_01680).
* (2S,4S)-4-Hydroxy-2,3,4,5-tetrahydrodipicolinate => 2,3,4,5-Tetrahydrodipicolinate. 2,3,4,5-Tetrahydrodipicolinate + NADP+ + H2O <=> (2S,4S)-4-Hydroxy-2,3,4,5-tetrahydrodipicolinate + NADPH + H+ (R04199, EC 1.17.1.8). Catalysed by 4-hydroxy-tetrahydrodipicolinate reductase: dapB.

Other genes on the map
* asd (Ach5_23610): aspartate-semialdehyde dehydrogenase [K00133; EC 1.2.1.11]

Name of this pathway: Monobactam biosynthesis - Agrobacterium tumefaciens Ach5
KEGG pathway atf00261
Class: Metabolism > Biosynthesis of other secondary metabolites
